Lactobacillus brevis subsp gravesensis ATCC 27305 (princebaban11-AxcGod/Cognibiota_Insilico): Cell Envelope Biosynthesis
Organism: Levilactobacillus brevis
49 reactions and 28 genes.
The model file names no subsystems; reactions are grouped by the subsystem or pathway that their identifiers have in BiGG, VMH, KEGG or MetaCyc, so a group may be only a fragment of its pathway.

1. Ethanolamine ammonia-lyase, EC 4.3.1.7
   Ethanolamine => Acetaldehyde + Ammonium  (cytosol)
   Genes: 525310.3.peg.491 and 525310.3.peg.492

2. 3-oxoacyl-[acyl-carrier-protein] reductase (n-C4:0), EC 1.1.1.100
   Acetoacetyl-ACP + H+ + NADPH <=> (R)-3-hydroxybutanoyl-ACP + NADP+  (cytosol)
   Genes: 525310.3.peg.1047 or 525310.3.peg.1514 or 525310.3.peg.1857 or 525310.3.peg.458 or 525310.3.peg.629

3. 3-hydroxyacyl-[acyl-carrier-protein] dehydratase (n-C4:0), EC 4.2.1.58
   (R)-3-hydroxybutanoyl-ACP => But-2-enoyl-ACP + H2O  (cytosol)
   Genes: 525310.3.peg.1852 or 525310.3.peg.1860

4. Enoyl-[acyl-carrier-protein] reductase (NADH) (n-C4:0), EC 2.3.1.-
   But-2-enoyl-ACP + H+ + NADH => Butyryl-ACP (n-C4:0ACP) + NAD+  (cytosol)
   Genes: 525310.3.peg.1864

5. 3-oxoacyl-[acyl-carrier-protein] synthase (n-C6:0), EC 2.3.1.86
   Butyryl-ACP (n-C4:0ACP) + H+ + Malonyl-[acyl-carrier protein] => 3-oxohexanoyl-ACP + Acyl carrier protein + CO2  (cytosol)
   Genes: 525310.3.peg.1854 and 525310.3.peg.1858

6. 3-oxoacyl-[acyl-carrier-protein] reductase (n-C6:0), EC 1.1.1.100, 2.3.1.-, 2.3.1.85
   3-oxohexanoyl-ACP + H+ + NADPH <=> R-3-Hydroxyhexanoyl-ACP + NADP+  (cytosol)
   Genes: 525310.3.peg.1047 or 525310.3.peg.1514 or 525310.3.peg.1857 or 525310.3.peg.458 or 525310.3.peg.629

7. 3-hydroxyacyl-[acyl-carrier-protein] dehydratase (n-C6:0), EC 2.3.1.-, 2.3.1.85, 2.3.1.86
   R-3-Hydroxyhexanoyl-ACP => H2O + (2E)-Hexenoyl-ACP  (cytosol)
   Genes: 525310.3.peg.1852 or 525310.3.peg.1860

8. Enoyl-[acyl-carrier-protein] reductase (NADH) (n-C6:0), EC 2.3.1.-
   H+ + NADH + (2E)-Hexenoyl-ACP => Hexanoyl-ACP (n-C6:0ACP) + NAD+  (cytosol)
   Genes: 525310.3.peg.1864

9. 3-oxoacyl-[acyl-carrier-protein] synthase (n-C8:0), EC 2.3.1.86
   H+ + Hexanoyl-ACP (n-C6:0ACP) + Malonyl-[acyl-carrier protein] => 3-oxooctanoyl-ACP + Acyl carrier protein + CO2  (cytosol)
   Genes: 525310.3.peg.1854 and 525310.3.peg.1858

10. 3-oxoacyl-[acyl-carrier-protein] reductase (n-C8:0), EC 1.1.1.100, 2.3.1.-, 2.3.1.85
   3-oxooctanoyl-ACP + H+ + NADPH <=> (R)-3-hydroxyoctanoyl-ACP + NADP+  (cytosol)
   Genes: 525310.3.peg.1047 or 525310.3.peg.1514 or 525310.3.peg.1857 or 525310.3.peg.458 or 525310.3.peg.629

11. 3-hydroxyacyl-[acyl-carrier-protein] dehydratase (n-C8:0), EC 2.3.1.-, 2.3.1.85, 2.3.1.86
   (R)-3-hydroxyoctanoyl-ACP => H2O + (2E)-octenoyl-ACP  (cytosol)
   Genes: 525310.3.peg.1852 or 525310.3.peg.1860

12. Enoyl-[acyl-carrier-protein] reductase (NADH) (n-C8:0), EC 2.3.1.-
   H+ + NADH + (2E)-octenoyl-ACP => NAD+ + Octanoyl-ACP (n-C8:0ACP)  (cytosol)
   Genes: 525310.3.peg.1864

13. 3-oxoacyl-[acyl-carrier-protein] synthase (n-C10:0), EC 2.3.1.86
   H+ + Malonyl-[acyl-carrier protein] + Octanoyl-ACP (n-C8:0ACP) => 3-oxodecanoyl-ACP + Acyl carrier protein + CO2  (cytosol)
   Genes: 525310.3.peg.1854 and 525310.3.peg.1858

14. 3-oxoacyl-[acyl-carrier-protein] reductase (n-C10:0), EC 1.1.1.100, 2.3.1.-, 2.3.1.85
   3-oxodecanoyl-ACP + H+ + NADPH <=> (R)-3-hydroxydecanoyl-ACP + NADP+  (cytosol)
   Genes: 525310.3.peg.1047 or 525310.3.peg.1514 or 525310.3.peg.1857 or 525310.3.peg.458 or 525310.3.peg.629

15. 3-hydroxyacyl-[acyl-carrier-protein] dehydratase (n-C10:0), EC 2.3.1.-, 2.3.1.85, 2.3.1.86
   (R)-3-hydroxydecanoyl-ACP => H2O + (2E)-decenoyl-ACP  (cytosol)
   Genes: 525310.3.peg.1852 or 525310.3.peg.1860

16. Enoyl-[acyl-carrier-protein] reductase (NADH) (n-C10:0), EC 2.3.1.-
   H+ + NADH + (2E)-decenoyl-ACP => Decanoyl-ACP (n-C10:0ACP) + NAD+  (cytosol)
   Genes: 525310.3.peg.1864

17. 3-oxoacyl-[acyl-carrier-protein] synthase (n-C12:0), EC 2.3.1.86
   Decanoyl-ACP (n-C10:0ACP) + H+ + Malonyl-[acyl-carrier protein] => 3-oxododecanoyl-ACP + Acyl carrier protein + CO2  (cytosol)
   Genes: 525310.3.peg.1854 and 525310.3.peg.1858

18. 3-oxoacyl-[acyl-carrier-protein] reductase (n-C12:0), EC 1.1.1.100, 2.3.1.-, 2.3.1.85
   3-oxododecanoyl-ACP + H+ + NADPH <=> R-3-Hydroxydodecanoyl-ACP + NADP+  (cytosol)
   Genes: 525310.3.peg.1047 or 525310.3.peg.1514 or 525310.3.peg.1857 or 525310.3.peg.458 or 525310.3.peg.629

19. 3-hydroxyacyl-[acyl-carrier-protein] dehydratase (n-C12:0), EC 2.3.1.-, 2.3.1.85, 2.3.1.86
   R-3-Hydroxydodecanoyl-ACP => H2O + (2E)-dodecenoyl-ACP  (cytosol)
   Genes: 525310.3.peg.1852 or 525310.3.peg.1860

20. Enoyl-[acyl-carrier-protein] reductase (NADH) (n-C12:0), EC 2.3.1.-
   H+ + NADH + (2E)-dodecenoyl-ACP => Dodecanoyl-ACP (n-C12:0ACP) + NAD+  (cytosol)
   Genes: 525310.3.peg.1864

21. 3-oxoacyl-[acyl-carrier-protein] synthase (n-C14:0), EC 2.3.1.86
   Dodecanoyl-ACP (n-C12:0ACP) + H+ + Malonyl-[acyl-carrier protein] => 3-oxotetradecanoyl-ACP + Acyl carrier protein + CO2  (cytosol)
   Genes: 525310.3.peg.1854 and 525310.3.peg.1858

22. 3-oxoacyl-[acyl-carrier-protein] reductase (n-C14:0), EC 1.1.1.100, 2.3.1.-, 2.3.1.85
   3-oxotetradecanoyl-ACP + H+ + NADPH <=> (R)-3-hydroxytetradecanoyl-ACP + NADP+  (cytosol)
   Genes: 525310.3.peg.1047 or 525310.3.peg.1514 or 525310.3.peg.1857 or 525310.3.peg.458 or 525310.3.peg.629

23. 3-hydroxyacyl-[acyl-carrier-protein] dehydratase (n-C14:0), EC 2.3.1.-, 2.3.1.85, 2.3.1.86
   (R)-3-hydroxytetradecanoyl-ACP => H2O + (2E)-tetradecenoyl-ACP  (cytosol)
   Genes: 525310.3.peg.1852 or 525310.3.peg.1860

24. Enoyl-[acyl-carrier-protein] reductase (NADH) (n-C14:0), EC 2.3.1.-
   H+ + NADH + (2E)-tetradecenoyl-ACP => Myristoyl-ACP (n-C14:0ACP) + NAD+  (cytosol)
   Genes: 525310.3.peg.1864

25. 3-oxoacyl-[acyl-carrier-protein] synthase (n-C16:0), EC 2.3.1.86
   H+ + Malonyl-[acyl-carrier protein] + Myristoyl-ACP (n-C14:0ACP) => 3-oxohexadecanoyl-ACP + Acyl carrier protein + CO2  (cytosol)
   Genes: 525310.3.peg.1854 and 525310.3.peg.1858

26. 3-oxoacyl-[acyl-carrier-protein] reductase (n-C16:0), EC 1.1.1.100, 2.3.1.-, 2.3.1.85
   3-oxohexadecanoyl-ACP + H+ + NADPH <=> (R)-3-hydroxypalmitoyl-ACP + NADP+  (cytosol)
   Genes: 525310.3.peg.1047 or 525310.3.peg.1514 or 525310.3.peg.1857 or 525310.3.peg.458 or 525310.3.peg.629

27. 3-hydroxyacyl-[acyl-carrier-protein] dehydratase (n-C16:0), EC 2.3.1.-, 2.3.1.85, 2.3.1.86
   (R)-3-hydroxypalmitoyl-ACP => H2O + (2E)-hexadecenoyl-ACP  (cytosol)
   Genes: 525310.3.peg.1852 or 525310.3.peg.1860

28. Enoyl-[acyl-carrier-protein] reductase (NADH) (n-C16:0), EC 1.3.1.9
   H+ + NADH + (2E)-hexadecenoyl-ACP => NAD+ + Palmitoyl-ACP (n-C16:0ACP)  (cytosol)
   Genes: 525310.3.peg.1864

29. 3-oxoacyl-[acyl-carrier-protein] synthase (n-C18:0), EC 2.3.1.41
   H+ + Malonyl-[acyl-carrier protein] + Palmitoyl-ACP (n-C16:0ACP) => 3-oxostearoyl-ACP + Acyl carrier protein + CO2  (cytosol)
   Genes: 525310.3.peg.1854 and 525310.3.peg.1858

30. 3-oxoacyl-[acyl-carrier-protein] reductase (n-C18:0), EC 1.1.1.100
   3-oxostearoyl-ACP + H+ + NADPH <=> 3-hydroxyoctodecanoyl-ACP + NADP+  (cytosol)
   Genes: 525310.3.peg.1047 or 525310.3.peg.1514 or 525310.3.peg.1857 or 525310.3.peg.458 or 525310.3.peg.629

31. 3-hydroxyacyl-[acyl-carrier-protein] dehydratase (n-C18:0), EC 2.3.1.-, 4.2.1.-, 4.2.1.61
   3-hydroxyoctodecanoyl-ACP => H2O + (2E)-octadecenoyl-ACP  (cytosol)
   Genes: 525310.3.peg.1852 or 525310.3.peg.1860

32. Enoyl-[acyl-carrier-protein] reductase (NADH) (n-C18:0), EC 1.3.1.9
   H+ + NADH + (2E)-octadecenoyl-ACP => NAD+ + Octadecanoyl-ACP (n-C18:0ACP)  (cytosol)
   Genes: 525310.3.peg.1864

33. Glucosamine-1-phosphate N-acetyltransferase, EC 2.3.1.157, 2.3.1.4
   Acetyl-CoA + D-Glucosamine 1-phosphate => N-Acetyl-D-glucosamine 1-phosphate + CoA + H+  (cytosol)
   Genes: 525310.3.2688_5_4.peg

34. UDP-N-Acetylglucosamine Diphosphorylase, EC 2.7.7.23
   N-Acetyl-D-glucosamine 1-phosphate + H+ + UTP => Diphosphate + UDP-N-acetyl-alpha-D-glucosamine(2-)  (cytosol)
   Genes: 525310.3.2688_5_4.peg

35. UDP-N-acetylglucosamine 2-epimerase, EC 5.1.3.14
   UDP-N-acetyl-alpha-D-glucosamine(2-) <=> UDP-N-acetyl-D-mannosamine  (cytosol)
   Genes: 525310.3.peg.1878

36. UDP-N-acetylglucosamine:undecaprenylphosphate N-acetylglucosamine -1-phosphate transferase
   UDP-N-acetyl-alpha-D-glucosamine(2-) + Undecaprenyl phosphate => UMP + Undecaprenyl diphospho-N-acetyl-glucosamine  (cytosol)
   Genes: 525310.3.peg.2545

37. UDP-N-acetylglucosamine-N-acetylmuramyl-(pentapeptide)pyrophosphoryl-undecaprenol N-acetylglucosamine transferase, EC 2.4.1.227
   UDP-N-acetyl-alpha-D-glucosamine(2-) + Undecaprenyl-diphospho-N-acetylmuramoyl-L-alanyl-D-glutamyl-meso-2,6-diaminopimeloyl-D-alanyl-D-alanine => H+ + Undecaprenyl-diphospho-N-acetylmuramoyl-(N-acetylglucosamine)-L-ala-D-glu-meso-2,6-diaminopimeloyl-D-ala-D-ala + UDP  (cytosol)
   Genes: 525310.3.peg.2752

38. Glutamine-Fructose-6-Phosphate Transaminase, EC 2.6.1.16
   D-Fructose 6-phosphate + L-glutamine => D-Glucosamine 6-phosphate + L-glutamate  (cytosol)
   Genes: 525310.3.2490.peg

39. Phosphoglucosamine mutase, EC 5.4.2.10
   D-Glucosamine 1-phosphate <=> D-Glucosamine 6-phosphate  (cytosol)
   Genes: 525310.3.2491_3.peg

40. Glutamate racemase, EC 5.1.1.3
   D-Glutamate <=> L-glutamate  (cytosol)
   Genes: 525310.3.2084.peg

41. UDP-N-acetylenolpyruvoylglucosamine reductase, EC 1.3.1.98
   H+ + NADPH + UDP-N-acetyl-3-O-(1-carboxyvinyl)-D-glucosamine => NADP+ + UDP-N-acetylmuramate  (cytosol)
   Genes: 525310.3.peg.2496

42. UDP-N-acetylmuramoyl-L-alanine synthetase, EC 6.3.2.8
   L-alanine + ATP-energy + UDP-N-acetylmuramate => ADP + H+ + phosphate + UDP-N-acetylmuramoyl-L-alanine  (cytosol)
   Genes: 525310.3.peg.2417

43. UDP-N-acetylmuramoyl-L-alanyl-D-glutamate synthetase, EC 6.3.2.9
   ATP-energy + D-Glutamate + UDP-N-acetylmuramoyl-L-alanine => ADP + H+ + phosphate + UDP-N-acetylmuramoyl-L-alanyl-D-glutamate  (cytosol)
   Genes: 525310.3.peg.2751

44. UDP-N-acetylmuramoyl-L-alanyl-D-glutamyl-meso-2,6-diaminopimelate synthetase, EC 6.3.2.13
   Meso-2,6-Diaminoheptanedioate + ATP-energy + UDP-N-acetylmuramoyl-L-alanyl-D-glutamate => ADP + H+ + phosphate + UDP-N-acetylmuramoyl-L-alanyl-D-gamma-glutamyl-meso-2,6-diaminopimelate  (cytosol)

45. UDP-N-acetylmuramoyl-L-alanyl-D-glutamyl-meso-2,6-diaminopimeloyl-D-alanyl-D-alanine synthetase, EC 6.3.2.10
   D-Alanyl-D-alanine + ATP-energy + UDP-N-acetylmuramoyl-L-alanyl-D-gamma-glutamyl-meso-2,6-diaminopimelate => ADP + H+ + phosphate + UDP-N-acetylmuramoyl-L-alanyl-D-glutamyl-meso-2,6-diaminopimeloyl-D-alanyl-D-alanine  (cytosol)
   Genes: 525310.3.peg.2703

46. Phospho-N-acetylmuramoyl-pentapeptide-transferase (meso-2,6-diaminopimelate), EC 2.7.8.13
   Undecaprenyl phosphate + UDP-N-acetylmuramoyl-L-alanyl-D-glutamyl-meso-2,6-diaminopimeloyl-D-alanyl-D-alanine => Undecaprenyl-diphospho-N-acetylmuramoyl-L-alanyl-D-glutamyl-meso-2,6-diaminopimeloyl-D-alanyl-D-alanine + UMP  (cytosol)
   Genes: 525310.3.peg.1031 or 525310.3.peg.2750

47. Undecaprenyl-diphosphatase
   H2O + Undecaprenyl diphosphate => H+ + phosphate + Undecaprenyl phosphate  (cytosol)
   Genes: 525310.3.peg.641

48. Myo-Inositol 1-Phosphatase, EC 3.1.3.25
   H2O + 1D-myo-inositol 1-phosphate(2-) => Myo-inositol + phosphate  (cytosol)
   Genes: 525310.3.peg.2801

49. DTDPglucose 4, 6-Dehydratase, EC 4.2.1.46
   DTDP-glucose(2-) => DTDP-4-dehydro-6-deoxy-alpha-D-glucose(2-) + H2O  (cytosol)
   Genes: 525310.3.peg.962

Genes: 525310.3.peg.491, 525310.3.peg.492, 525310.3.peg.1878, 525310.3.peg.1864, 525310.3.peg.1852, 525310.3.peg.1860, 525310.3.peg.1047, 525310.3.peg.1514, 525310.3.peg.1857, 525310.3.peg.458, 525310.3.peg.629, 525310.3.peg.1854, 525310.3.peg.1858, 525310.3.peg.2545, 525310.3.2688_5_4.peg, 525310.3.2490.peg, 525310.3.2084.peg, 525310.3.peg.1031, 525310.3.peg.2750, 525310.3.2491_3.peg, 525310.3.peg.2752, 525310.3.peg.2751, 525310.3.peg.2417, 525310.3.peg.2496, 525310.3.peg.641, 525310.3.peg.2703, 525310.3.peg.2801, 525310.3.peg.962